One subsystem of Genome-scale model of Yarrowia lipolytica W29 (yhong075-sketch/iyali26_gem), a genome-scale metabolic model of Yarrowia lipolytica: 11 reactions and 20 genes.

1. alpha 1,2-mannosyltransferase, EC 2.4.1.132, 2.4.1.131, 2.4.1.257
   beta-D-mannosyldiacetylchitobiosyldiphosphodolichol + GDP-alpha-D-mannose → alpha-D-mannosyl-beta-D-mannosyldiacetylchitobiosyldiphosphodolichol + GDP + H+_p+1  (Golgi apparatus)
   Genes: COBRAProtein159 or COBRAProtein157 or COBRAProtein155 or YALI1_B02637g or YALI1_E02413g or YALI1_F33246g
   MetaNetX MNXR153646

2. beta-1,4 mannosyltransferase, EC 2.4.1.142
   GDP-alpha-D-mannose + N,N'-diacetylchitobiosyldiphosphodolichol → GDP + beta-D-mannosyldiacetylchitobiosyldiphosphodolichol  (cytoplasm)
   Genes: COBRAProtein209
   KEGG R04502; MetaNetX MNXR148774

3. dolichol kinase, EC 2.7.1.108
   CTP + dolichol → H+_p+1 + CDP + dolichyl phosphate  (cytoplasm)
   Genes: YALI1_E22718g
   MetaNetX MNXR97706

4. dolichyl-phosphate D-mannosyltransferase, EC 2.4.1.83, 2.4.1.-, 2.4.1.32
   GDP-alpha-D-mannose [cytoplasm] + dolichyl phosphate [cytoplasm] → GDP [cytoplasm] + dolichyl D-mannosyl phosphate [endoplasmic reticulum]
   Genes: YALI1_D08050g and YALI1_B07538g and COBRAProtein288
   MetaNetX MNXR135080

5. dolichyl-phosphate-mannose--protein mannosyltransferase, EC 2.4.1.109
   dolichyl D-mannosyl phosphate → H+_p+1 + dolichyl phosphate + mannan  (endoplasmic reticulum)
   Genes: YALI1_C32184g or COBRAProtein292 or YALI1_E18121g or YALI1_D13201g
   MetaNetX MNXR174060

6. GDPmannose:dolichyl-phosphate O-beta-D-mannosyltransferase, EC 2.4.1.83
   dolichyl phosphate + GDP-mannose → dolichyl D-mannosyl phosphate + GDP  (endoplasmic reticulum)
   Genes: YALI1_D08050g and YALI1_B07538g and COBRAProtein288
   KEGG R01009; MetaNetX MNXR147131

7. UDP-N-Acetyl-D-glucosamine:dolichyl-phosphate N-Acetyl-D-glucosamine phosphotransferase, EC 2.7.8.15
   dolichyl phosphate + UDP-N-acetyl-D-glucosamine ⇌ UMP + N-acetyl-D-glucosaminyldiphosphodolichol  (endoplasmic reticulum)
   Genes: YALI1_B21618g
   KEGG R01007; MetaNetX MNXR147127

8. UDP-N-Acetyl-D-glucosamine:N-acetyl-D-glucosaminyl diphosphodolichol N-acetyl-D-glucosaminyltransferase, EC 2.4.1.141
   UDP-N-acetyl-D-glucosamine + N-acetyl-D-glucosaminyldiphosphodolichol → UDP + N,N-diacetylrhitobiosyldiphosphodolichol  (endoplasmic reticulum)
   Genes: COBRAProtein1015 or YALI1_E39395g
   MetaNetX MNXR135331

9. UDPglucose:dolichyl-phosphate beta-D-glucosyltransferase, EC 2.4.1.117
   dolichyl phosphate + UDP-glucose ⇌ UDP + Dolichyl beta-D-glucosyl phosphate  (endoplasmic reticulum)
   Genes: YALI1_D07696g
   MetaNetX MNXR143424

10. Dolichyl-diphosphate phosphohydrolase, EC 3.6.1.43
   H2O + Dolichyl diphosphate → 3 H+_p+1 + phosphate + dolichyl phosphate  (cytoplasm)
   Genes: YALI1_D26639g
   MetaNetX MNXR142793

11. Dolichyl-diphosphate phosphohydrolase, EC 3.6.1.43
   H2O + Dolichyl diphosphate → 3 H+_p+1 + dolichyl phosphate + phosphate  (endoplasmic reticulum)
   Genes: YALI1_D26639g
   MetaNetX MNXR142793

Genes: COBRAProtein159, COBRAProtein157, COBRAProtein155, YALI1_B02637g, YALI1_E02413g, YALI1_F33246g, COBRAProtein209, YALI1_E22718g, YALI1_D08050g, YALI1_B07538g, COBRAProtein288, YALI1_C32184g, COBRAProtein292, YALI1_E18121g, YALI1_D13201g, COBRAProtein1015, YALI1_E39395g, YALI1_B21618g, YALI1_D07696g, YALI1_D26639g

Subsystem: N-Glycan biosynthesis